SoFBA (taritkonuntakiet/dphil-fba-models): inosine-5'-phosphate biosynthesis II
Organism: an organism or community that the file does not name
4 reactions and 1 gene.

1. AICARTRANSFORM-RXN:Phosphoribosylaminoimidazolecarboxamide formyltransferase, EC 2.1.2.3
   10-FORMYL-THF + AICAR → THF + PHOSPHORIBOSYL-FORMAMIDO-CARBOXAMIDE  (compartment p)
   Genes: SOLYC08G075160.2

2. IMPCYCLOHYDROLASE-RXN:NIL, EC 3.5.4.10
   PHOSPHORIBOSYL-FORMAMIDO-CARBOXAMIDE → H2O + IMP  (compartment p)
   Genes: SOLYC08G075160.2

3. AICARTRANSFORM-RXN:Phosphoribosylaminoimidazolecarboxamide formyltransferase, EC 2.1.2.3
   10-FORMYL-THF + AICAR → THF + PHOSPHORIBOSYL-FORMAMIDO-CARBOXAMIDE  (compartment p)
   Genes: SOLYC08G075160.2

4. IMPCYCLOHYDROLASE-RXN:NIL, EC 3.5.4.10
   PHOSPHORIBOSYL-FORMAMIDO-CARBOXAMIDE → IMP + H2O  (compartment p)
   Genes: SOLYC08G075160.2